Reactions with no subsystem in Aspergillus fumigatus (part 6 of 7)
Subsystem of Model Exported from COBRA Toolbox (Chao-NNU/Pan-genome-sacle-metabolic-model-of-Aspergillus), a genome-scale metabolic model of Aspergillus fumigatus. It holds 1201 reactions and 525 genes.

reaction | equation | compartment | EC | gene rule | PMID
UF00005_x: alcohol dehydrogenase (1.1.1.-) | 4-hydroxybenzaldehyde + H+ + NADH(2-) -> 4-hydroxybenzyl alcohol + NAD(1-) | peroxisome | - | - | -
UF00543_x: (1.2.3.-) | 4-hydroxybenzyl alcohol + dioxygen -> 4-hydroxybenzaldehyde + hydrogen peroxide | peroxisome | - | - | -
UF00495_x: Acetaldehyde:NAD+ oxidoreductase (1.2.1.3|1.2.1.5) | acetaldehyde + H2O + NAD(1-) -> acetate + 2 H+ + NADH(2-) | peroxisome | - | KAH1990137.1 or KAH1986583.1 or KAH1994341.1 or KAH1990667.1 or KAH1992894.1 | -
UF00523_x: 4-Hydroxyphenylacetaldehyde:NAD+ oxidoreductase (1.2.1.5|1.2.1.29|1.2.1.53) | (4-hydroxyphenyl)acetaldehyde + H2O + NAD(1-) -> (4-hydroxyphenyl)acetate + 2 H+ + NADH(2-) | peroxisome | - | KAH1990137.1 or KAH1986583.1 or KAH1994341.1 or KAH1990667.1 or KAH1992894.1 | -
UF00521_x: 4-Hydroxyphenylacetaldehyde:NADP+ oxidoreductase (1.2.1.5) | (4-hydroxyphenyl)acetate + 2 H+ + NADPH(4-) -> (4-hydroxyphenyl)acetaldehyde + H2O + NADP(3-) | peroxisome | - | KAH1990137.1 or KAH1986583.1 or KAH1994341.1 or KAH1990667.1 or KAH1992894.1 | -
UF00251_X: Isocitrate:NADP+ oxidoreductase (decarboxylating) (1.1.1.42) | isocitric acid + NADP(3-) -> 2-oxoglutarate + CO2 + NADPH(4-) | peroxisome | 1.1.1.42 | KAH1989418.1 | -
UF00736_x: L-glutamate:NADP+ oxidoreductase (deaminating) (1.4.1.3|1.4.1.4|1.4.1.13) | 2-oxoglutarate + H+ + NADPH(4-) + ammonium -> L-glutamate + H2O + NADP(3-) | peroxisome | - | KAH1990912.1 | -
UF00730_x: L-glutamate:NAD+ oxidoreductase (deaminating) (1.4.1.2|1.4.1.3) | L-glutamate + H2O + NAD(1-) -> 2-oxoglutarate + H+ + NADH(2-) + ammonium | peroxisome | - | KAH1991598.1 | -
UF00246_x: (S)-Malate:NADP+ oxidoreductase(oxaloacetate-decarboxylating) (1.1.1.40) | (S)-malate + NADP(3-) -> CO2 + NADPH(4-) + pyruvate | peroxisome | - | KAH1994927.1 | -
UF00522_x: Aldehyde:NADP+ oxidoreductase (1.2.1.5) | 2 H+ + NADPH(4-) + phenylacetate -> H2O + NADP(3-) + phenylacetaldehyde | peroxisome | - | KAH1990137.1 or KAH1986583.1 or KAH1994341.1 or KAH1990667.1 or KAH1992894.1 | -
UF00503_x: Acetaldehyde:NADP+ oxidoreductase(1.2.1.4|1.2.1.5|1.2.1.-) | acetaldehyde + H2O + NADP(3-) -> acetate + 2 H+ + NADPH(4-) | peroxisome | - | KAH1990137.1 or KAH1986583.1 or KAH1994341.1 or KAH1990667.1 or KAH1992894.1 | -
UF00524_x: Phenylacetaldehyde:NAD+ oxidoreductase (1.2.1.5|1.2.1.39) | H2O + NAD(1-) + phenylacetaldehyde -> 2 H+ + NADH(2-) + phenylacetate | peroxisome | - | KAH1990137.1 or KAH1986583.1 or KAH1994341.1 or KAH1990667.1 or KAH1992894.1 | -
UF01871_x: pyruvate carboxy-lyase (acetaldehyde-forming) (4.1.1.1) | H+ + pyruvate -> acetaldehyde + CO2 | peroxisome | - | KAH1985301.1 or KAH1993934.1 or KAH1988825.1 | -
UF00739_X: D-Aspartate:oxygen oxidoreductase (deaminating) (1.4.3.1|1.4.3.15) | D-aspartate zwitterion + H2O + dioxygen -> hydrogen peroxide + ammonium + oxaloacetate(2-) | peroxisome | 1.4.3.1, 1.4.3.15 | KAH1996346.1 | -
UF00750_X: D-alanine:oxygen oxidoreductase (deaminating) (1.4.3.3|1.4.3.19) | D-alanine zwitterion + H2O + dioxygen -> hydrogen peroxide + ammonium + pyruvate | peroxisome | 1.4.3.3, 1.4.3.19 | KAH1996346.1 or KAH1994111.1 | -
UF00615_M: protoporphyrinogen-IX:oxygen oxidoreductase (1.3.3.4) | 3 dioxygen + protoporphyrinogen(2-) -> 3 hydrogen peroxide + protoporphyrin(2-) | mitochondrion | 1.3.3.4 | KAH1988596.1 | -
UF02154_M: protoheme ferro-lyase (protoporphyrin-forming) (4.99.1.1) | iron(2+) + protoporphyrin(2-) -> 2 H+ + ferroheme b | mitochondrion | 4.99.1.1 | - | -
UF02146_M: Cytochrome c apocytochrome-c-lyase (4.4.1.17) | ferroheme b <-> ferrocytochrome c | mitochondrion | 4.4.1.17 | KAH1997476.1 | -
UF00311_M: ferrocytochrome-c:hydrogen-peroxide oxidoreductase (1.11.1.5) | 2 ferrocytochrome c + hydrogen peroxide -> 2 ferricytochrome c + 2 H2O | mitochondrion | 1.11.1.5 | KAH1990299.1 | -
UF02392_M: Complex III (7.1.1.8) | 2 ferricytochrome c + 4 H+ + ubiquinol-6 -> 2 ferrocytochrome c + 4 H+ + ubiquinone-6 | mitochondrion | 7.1.1.8, 1.10.2.2 | KAH1991292.1 | -
UF00806_M: Complex IV - Ferrocytochrome-c:oxygen oxidoreductase (1.7.2.1|1.9.3.1) | 4 ferrocytochrome c + 8 H+ + dioxygen -> 4 ferricytochrome c + 2 H2O + 4 H+ | mitochondrion | 7.1.1.9, 1.9.3.1 | - | -
UF00866_M: pyruvate:2-oxobutanoate acetaldehydetransferase (decarboxylating) (2.2.1.6) | 2-oxobutanoate + H+ + pyruvate -> (S)-2-acetyl-2-hydroxybutanoate + CO2 | mitochondrion | 2.2.1.6 | KAH1994009.1 | -
UF00271_M: (1.1.1.86) | (S)-2-acetyl-2-hydroxybutanoate + H+ + NADPH(4-) -> (2R,3R)-2,3-dihydroxy-3-methylpentanoate + NADP(3-) | mitochondrion | 1.1.1.86 | KAH1996166.1 | -
UF02116_M: (R)-2.3-Dihydroxy-3-methylpentanoate hydro-lyase (4.2.1.9) | (2R,3R)-2,3-dihydroxy-3-methylpentanoate -> (S)-3-methyl-2-oxopentanoate + H2O | mitochondrion | 4.2.1.9 | KAH1989634.1 | -
UF01221_M: L-Isoleucine:2-oxoglutarate aminotransferase (2.6.1.42) | (S)-3-methyl-2-oxopentanoate + L-glutamate -> 2-oxoglutarate + L-isoleucine zwitterion | mitochondrion | 2.6.1.42 | KAH1992989.1 or KAH1992136.1 or KAH1988394.1 | -
UF00554_M: 2-Oxoglutarate dehydrogenase complex (1.2.4.2|1.8.1.4|2.3.1.40.5) | 2-oxoglutarate + coenzyme A(4-) + NAD(1-) -> CO2 + NADH(2-) + succinyl-CoA | mitochondrion | 1.2.4.2, 1.8.1.4, 2.3.1.61 | KAH1991826.1 | -
UF00231_M: (S)-malate:NAD+ oxidoreductase (1.1.1.37|1.1.1.299) | (S)-malate + NAD(1-) <-> H+ + NADH(2-) + oxaloacetate(2-) | mitochondrion | 1.1.1.37, 1.1.1.299 | KAH1994810.1 or KAH1996728.1 | -
UF00273_M: (1R.2S)-1-hydroxybutane-1.2.4-tricarboxylate:NAD+ oxidoreductase (decarboxylating);homoisocitrate:NAD+ oxidoreductase (decarboxylating) (1.1.1.87|1.1.1.286) | (-)-homoisocitrate(3-) + NAD(1-) <-> 2-oxoadipate(2-) + CO2 + NADH(2-) | mitochondrion | 1.1.1.87, 1.1.1.286 | KAH1994644.1 | -
UF00351_M: (1.14.13.-) | 2-hexaprenyl-6-methoxy-3-methyl-1,4-benzoquinone + H+ + NADH(2-) + dioxygen -> 2-hexaprenyl-5-hydroxy-6-methoxy-3-methyl-1,4-benzoquinone + H2O + NAD(1-) | mitochondrion | 1.14.13.- | - | -
UF00845_M: S-adenosyl-L-methionine:2-hexaprenyl-3-methyl-5-hydroxy-6-methoxy-1.4-benzoquinone 3-O-methyltransferase (2.1.1.64) | 2-hexaprenyl-5-hydroxy-6-methoxy-3-methyl-1,4-benzoquinone + S-adenosyl-L-methionine zwitterion -> S-adenosyl-L-homocysteine zwitterion + 2 H+ + ubiquinone-6 | mitochondrion | 2.1.1.64 | KAH1988950.1 | -
UF00154_M: 3-hydroxyacyl-CoA dehydrogenase (1.1.1.35|1.1.1.211) | (R)-3-hydroxy-decanoyl-CoA + NAD(1-) -> 3-oxo-decanoyl-CoA + H+ + NADH(2-) | mitochondrion | 1.1.1.35, 1.1.1.211, 2.3.1.16 | KAH1991138.1 or KAH1991255.1 or KAH1998089.1 or KAH1995846.1 | -
UF00955_M: 3-ketoacyl-CoA thiolase (2.3.1.16) | 3-oxo-decanoyl-CoA + coenzyme A(4-) -> acetyl-CoA(4-) + octanoyl-CoA(4-) | mitochondrion | 2.3.1.16 | KAH1991138.1 or KAH1991255.1 or KAH1998089.1 or KAH1995846.1 | -
UF00872_M: acetyl-CoA:L-glutamate N-acetyltransferase (2.3.1.1) | acetyl-CoA(4-) + L-glutamate -> N-acetyl-L-glutamate(2-) + coenzyme A(4-) + H+ | mitochondrion | 2.3.1.1 | KAH1991125.1 | -
UF01407_M: ATP:N-acetyl-L-glutamate 5-phosphotransferase (2.7.2.8) | N-acetyl-L-glutamate(2-) + ATP(4-) -> N-acetyl-L-glutamyl 5-phosphate + ADP(3-) | mitochondrion | 2.7.2.8 | KAH1994513.1 | -
UF00501_M: N-acetyl-L-glutamate-5-semialdehyde:NADP+ 5-oxidoreductase (phosphrylating) (1.2.1.38) | N-acetyl-L-glutamyl 5-phosphate + 2 H+ + NADPH(4-) -> N-acetyl-L-glutamate 5-semialdehyde + NADP(3-) + phosphate | mitochondrion | 1.2.1.38 | KAH1994513.1 | -
UF01200_M: N2-Acetyl-L-ornithine:2-oxoglutarate aminotransferase (2.6.1.11) | N-acetyl-L-glutamate 5-semialdehyde + L-glutamate -> N(2)-acetyl-L-ornithine zwitterion + 2-oxoglutarate + H+ | mitochondrion | 2.6.1.11 | KAH1995499.1 | -
UF00991_M: N2-Acetyl-L-ornithine:L-glutamate N-acetyltransferase (2.3.1.35) | N(2)-acetyl-L-ornithine zwitterion + L-glutamate -> N-acetyl-L-glutamate(2-) + L-ornithinium(1+) | mitochondrion | 2.3.1.35 | KAH1996744.1 | -
UF02128_m: L-ornithine ammonia-lyase (cyclizing L-proline-forming) (4.3.1.12) | L-ornithinium(1+) -> ammonium + L-proline zwitterion | mitochondrion | - | KAH1987459.1 | -
UF01196_M: L-Aspartate:2-oxoglutarate aminotransferase (2.6.1.1) | L-glutamate + oxaloacetate(2-) <-> 2-oxoglutarate + L-aspartate | mitochondrion | 2.6.1.1 | KAH1984884.1 or KAH1995894.1 | -
UF01208_M: 4-aminobutanoate:2-oxoglutarate aminotransferase (2.6.1.19) | 4-aminobutanoate + 2-oxoglutarate + H+ -> L-glutamate + succinicate semialdehyde(1-) | mitochondrion | 2.6.1.19 | KAH1996879.1 | -
UF01230_M: L-Valine:2-oxoglutarate aminotransferase (2.6.1.6|2.6.1.42) | 3-methyl-2-oxobutanoate + L-glutamate -> 2-oxoglutarate + L-valine zwitterion | mitochondrion | 2.6.1.6, 2.6.1.42 | KAH1992989.1 or KAH1992136.1 or KAH1988394.1 | -
UF01231_M: L-Leucine:2-oxoglutarate aminotransferase (2.6.1.6|2.6.1.42|2.6.1.67) | 4-methyl-2-oxopentanoate + L-glutamate <-> 2-oxoglutarate + L-leucine zwitterion | mitochondrion | 2.6.1.6, 2.6.1.42, 2.6.1.67 | KAH1992989.1 or KAH1992136.1 or KAH1988394.1 | -
UF00473_M: succinate-semialdehyde:NADP+ oxidoreductase (1.2.1.16|1.2.1.79) | H2O + NADP(3-) + succinicate semialdehyde(1-) -> 2 H+ + NADPH(4-) + succinate(2-) | mitochondrion | 1.2.1.16, 1.2.1.79 | KAH1994300.1 | -
UF00272_M: (R)-2.3-dihydroxy-3-methylbutanoate:NADP+ oxidoreductase (isomerizing) (1.1.1.86|1.1.1.383) | (S)-2-acetolactate + NADPH(4-) -> (R)-2,3-dihydroxy-3-methylbutanoate + NADP(3-) | mitochondrion | 1.1.1.86, 1.1.1.383 | KAH1996166.1 | -
UF02115_M: (R)-2.3-Dihydroxy-3-methylbutanoate hydro-lyase (4.2.1.9) | (R)-2,3-dihydroxy-3-methylbutanoate -> 3-methyl-2-oxobutanoate + H2O | mitochondrion | 4.2.1.9 | KAH1989634.1 | -
UF00853_M: 5.10-Methylenetetrahydrofolate:3-methyl-2-oxobutanoate hydroxymethyltransferase (2.1.2.11) | 3-methyl-2-oxobutanoate + H2O + (6R)-5,10-methylenetetrahydrofolate(2-) -> 2-dehydropantoate + (6S)-5,6,7,8-tetrahydrofolate | mitochondrion | 2.1.2.11 | KAH1989330.1 | -
UF00759_m: glycine cleavage system (1.4.4.2|1.8.1.4|2.1.2.10) | glycine zwitterion + NAD(1-) + (6S)-5,6,7,8-tetrahydrofolate <-> CO2 + (6R)-5,10-methylenetetrahydrofolate(2-) + NADH(2-) + ammonium | mitochondrion | - | KAH1997393.1 | -
UF00767_M: dihydrofolate:NAD+ oxidoreductase (1.5.1.3) | dihydrofolate(2-) + NAD(1-) <-> folate(2-) + H+ + NADH(2-) | mitochondrion | 1.5.1.3 | KAH1995122.1 | -
UF00768_M: dihydrofolate:NADP+ oxidoreductase (1.5.1.3) | folate(2-) + H+ + NADPH(4-) -> dihydrofolate(2-) + NADP(3-) | mitochondrion | 1.5.1.3 | KAH1995122.1 | -
UF00770_M: 5.6.7.8-tetrahydrofolate:NADP+ oxidoreductase (1.5.1.3) | dihydrofolate(2-) + H+ + NADPH(4-) -> NADP(3-) + (6S)-5,6,7,8-tetrahydrofolate | mitochondrion | 1.5.1.3 | KAH1995122.1 | -
UF00251_M: Isocitrate:NADP+ oxidoreductase (decarboxylating) (1.1.1.42) | isocitric acid + NADP(3-) -> 2-oxoglutarate + CO2 + NADPH(4-) | mitochondrion | 1.1.1.42 | KAH1989418.1 | -
UF00348_M: (1.14.13.-) | 3-hexaprenyl-4-aminobenzoate + H+ + NADPH(4-) + dioxygen -> 3-hexaprenyl-4,5-dihydroxybenzoate + H2O + NADP(3-) | mitochondrion | 1.14.13.- | - | -
UF00827_M: S-adenosyl-L-methionine:3-hexaprenyl-4.5-dihydroxylate O-methyltransferase (2.1.1.114) | 3-hexaprenyl-4,5-dihydroxybenzoate + S-adenosyl-L-methionine zwitterion -> 3-hexaprenyl-4-hydroxy-5-methoxybenzoate + S-adenosyl-L-homocysteine zwitterion + H+ | mitochondrion | 2.1.1.114 | KAH1988950.1 | -
UF01869_M: carboxy lyase (4.1.1.-) | 3-hexaprenyl-4-hydroxy-5-methoxybenzoate -> 2-hexaprenyl-6-methoxyphenol + CO2 | mitochondrion | 4.1.1.- | - | -
UF00370_M: (1.14.13.-) | 2-hexaprenyl-6-methoxyphenol + dioxygen -> 2-Hexaprenyl-6-methoxy-1,4-benzoquinone + H2O | mitochondrion | 1.14.13.- | - | -
UF00838_M: (2.1.1.201) | 2-Hexaprenyl-6-methoxy-1,4-benzoquinone + S-adenosyl-L-methionine zwitterion -> 2-hexaprenyl-6-methoxy-3-methyl-1,4-benzoquinone + S-adenosyl-L-homocysteine zwitterion + 2 H+ | mitochondrion | 2.1.1.201 | KAH1987467.1 | -
UF00588_M: 2.4-dienoyl-CoA reductase (NADPH) (1.3.1.34) | (2E,4Z,7Z)-decatrienoyl-CoA + H+ + NADPH(4-) -> (3E,7Z)-decadienoyl-CoA + NADP(3-) | mitochondrion | 1.3.1.34 | KAH1996801.1 | -
UF02188_M: Delta3-Delta2-enoyl-CoA isomerase (5.3.3.8) | (3E,7Z)-decadienoyl-CoA <-> (2E,7Z)-decadienoyl-CoA | mitochondrion | 5.3.3.8 | KAH1996608.1 | -
UF02032_M: enoyl-CoA hydratase (4.2.1.17|4.2.1.74) | (2E,7Z)-decadienoyl-CoA + H2O -> (R)-3-hydroxy-(7Z)-decenoyl-CoA | mitochondrion | 4.2.1.17, 4.2.1.74, 1.1.1.35, 2.3.1.16 | KAH1991138.1 or KAH1991255.1 or KAH1998089.1 or KAH1995846.1 | -
UF00179_M: 3-hydroxyacyl-CoA dehydrogenase (1.1.1.35|1.1.1.211) | (R)-3-hydroxy-(7Z)-decenoyl-CoA + NAD(1-) -> 3-oxo-(7Z)-decenoyl-CoA + H+ + NADH(2-) | mitochondrion | 1.1.1.35, 1.1.1.211, 2.3.1.16 | KAH1991138.1 or KAH1991255.1 or KAH1998089.1 or KAH1995846.1 | -
UF00913_M: 3-ketoacyl-CoA thiolase (2.3.1.16) | 3-oxo-(7Z)-decenoyl-CoA + coenzyme A(4-) -> (5Z)-octenoyl-CoA + acetyl-CoA(4-) + 2 H+ | mitochondrion | 2.3.1.16 | KAH1991138.1 or KAH1991255.1 or KAH1998089.1 or KAH1995846.1 | -
UF00688_M: medium-chain acyl-CoA dehydrogenase (1.3.8.8|1.3.8.7) | (5Z)-octenoyl-CoA + FAD(3-) + H+ -> (2E,5Z)-octadienoyl-CoA + FADH2(2-) | mitochondrion | 1.3.8.8, 1.3.8.7 | KAH1996898.1 | -
UF02046_M: enoyl-CoA hydratase (4.2.1.17|4.2.1.74) | (2E,5Z)-octadienoyl-CoA + H2O + 2 H+ -> (R)-3-hydroxy-(5Z)-octenoyl-CoA | mitochondrion | 4.2.1.17, 4.2.1.74, 1.1.1.35, 2.3.1.16 | KAH1991138.1 or KAH1991255.1 or KAH1998089.1 or KAH1995846.1 | -
UF00195_M: 3-hydroxyacyl-CoA dehydrogenase (1.1.1.35|1.1.1.211) | (R)-3-hydroxy-(5Z)-octenoyl-CoA + NAD(1-) -> 3-oxo-(5Z)-octenoyl-CoA + 3 H+ + NADH(2-) | mitochondrion | 1.1.1.35, 1.1.1.211, 2.3.1.16 | KAH1991138.1 or KAH1991255.1 or KAH1998089.1 or KAH1995846.1 | -
UF00927_M: 3-ketoacyl-CoA thiolase (2.3.1.16) | 3-oxo-(5Z)-octenoyl-CoA + coenzyme A(4-) -> (3Z)-hexenoyl-CoA + acetyl-CoA(4-) | mitochondrion | 2.3.1.16 | KAH1991138.1 or KAH1991255.1 or KAH1998089.1 or KAH1995846.1 | -
UF02211_M: Delta3-Delta2-enoyl-CoA isomerase (5.3.3.8) | (3Z)-hexenoyl-CoA <-> (2E)-hexenoyl-CoA | mitochondrion | 5.3.3.8 | KAH1996608.1 | -
UF02074_M: enoyl-CoA hydratase (4.2.1.17|4.2.1.74) | (2E)-hexenoyl-CoA + H2O -> (R)-3-hydroxy-hexanoyl-CoA | mitochondrion | 4.2.1.17, 4.2.1.74, 1.1.1.35, 2.3.1.16 | KAH1991138.1 or KAH1991255.1 or KAH1998089.1 or KAH1995846.1 | -
UF00157_M: 3-hydroxyacyl-CoA dehydrogenase (1.1.1.35|1.1.1.211) | (R)-3-hydroxy-hexanoyl-CoA + NAD(1-) -> 3-oxo-hexanoyl-CoA + H+ + NADH(2-) | mitochondrion | 1.1.1.35, 1.1.1.211, 2.3.1.16 | KAH1991138.1 or KAH1991255.1 or KAH1998089.1 or KAH1995846.1 | -
UF00951_M: 3-ketoacyl-CoA thiolase (2.3.1.16) | 3-oxo-hexanoyl-CoA + coenzyme A(4-) -> acetyl-CoA(4-) + butyryl-CoA(4-) | mitochondrion | 2.3.1.16 | KAH1991138.1 or KAH1991255.1 or KAH1998089.1 or KAH1995846.1 | -
UF01062_M: acetyl-CoA:oxaloacetate C-acetyltransferase (thioester-hydrolysing) (2.3.3.1|2.3.3.3|2.3.3.16) | acetyl-CoA(4-) + H2O + oxaloacetate(2-) -> citrate(3-) + coenzyme A(4-) + H+ | mitochondrion | 2.3.3.1, 2.3.3.3, 2.3.3.16 | KAH1993458.1 or KAH1988349.1 or KAH1996564.1 | -
UF02094_M: citrate hydro-lyase (cis-aconitate-forming) (4.2.1.3) | citrate(3-) -> cis-aconitate(3-) + H2O | mitochondrion | 4.2.1.3 | KAH1994010.1 | -
UF02095_M: isocitrate hydro-lyase (cis-aconitate-forming) (4.2.1.3) | cis-aconitate(3-) + H2O <-> isocitric acid | mitochondrion | 4.2.1.3 | KAH1994010.1 | -
UF00248_M: isocitrate:NAD+ oxidoreductase (decarboxylating) (1.1.1.41|1.1.1.286) | isocitric acid + NAD(1-) -> 2-oxoglutarate + CO2 + NADH(2-) | mitochondrion | 1.1.1.41, 1.1.1.286 | KAH1988213.1 or KAH1998075.1 | -
UF00799_M: NADH:ubiquinone oxidoreductase (1.6.5.2|1.6.5.9|1.6.5.11 ) | H+ + NADH(2-) + ubiquinone-6 -> NAD(1-) + ubiquinol-6 | mitochondrion | 1.6.5.2, 1.6.5.9, 1.6.5.11 | KAH1985497.1 | -
UF00155_M: 3-hydroxyacyl-CoA dehydrogenase (1.1.1.35|1.1.1.211) | (R)-3-hydroxy-lauroyl-CoA + NAD(1-) -> 3-oxo-lauroyl-CoA + H+ + NADH(2-) | mitochondrion | 1.1.1.35, 1.1.1.211, 2.3.1.16 | KAH1991138.1 or KAH1991255.1 or KAH1998089.1 or KAH1995846.1 | -
UF00956_M: 3-ketoacyl-CoA thiolase (2.3.1.16) | 3-oxo-lauroyl-CoA + coenzyme A(4-) -> acetyl-CoA(4-) + decanoyl-CoA | mitochondrion | 2.3.1.16 | KAH1991138.1 or KAH1991255.1 or KAH1998089.1 or KAH1995846.1 | -
UF00881_M: 3-ketoacyl-CoA thiolase (2.3.1.16) | 3-oxo-(4E)-undecenoyl-CoA + coenzyme A(4-) <-> (2E)-nonenoyl-CoA + acetyl-CoA(4-) + 2 H+ | mitochondrion | 2.3.1.16 | KAH1991138.1 or KAH1991255.1 or KAH1998089.1 or KAH1995846.1 | -
UF02064_M: enoyl-CoA hydratase (4.2.1.17|4.2.1.74) | (2E)-nonenoyl-CoA + H2O -> (R)-3-hydroxy-nonanoyl-CoA | mitochondrion | 4.2.1.17, 4.2.1.74, 1.1.1.35, 2.3.1.16 | KAH1991138.1 or KAH1991255.1 or KAH1998089.1 or KAH1995846.1 | -
UF00203_M: 3-hydroxyacyl-CoA dehydrogenase (1.1.1.35|1.1.1.211) | (R)-3-hydroxy-nonanoyl-CoA + NAD(1-) -> 3-oxo-nonanoyl-CoA + H+ + NADH(2-) | mitochondrion | 1.1.1.35, 1.1.1.211, 2.3.1.16 | KAH1991138.1 or KAH1991255.1 or KAH1998089.1 or KAH1995846.1 | -
UF00945_M: 3-ketoacyl-CoA thiolase (2.3.1.16) | 3-oxo-nonanoyl-CoA + coenzyme A(4-) -> acetyl-CoA(4-) + heptanoyl-CoA | mitochondrion | 2.3.1.16 | KAH1991138.1 or KAH1991255.1 or KAH1998089.1 or KAH1995846.1 | -
UF00678_M: medium-chain acyl-CoA dehydrogenase (1.3.8.7|1.3.8.8) | FAD(3-) + heptanoyl-CoA -> (2E)-heptenoyl-CoA + FADH2(2-) + H+ | mitochondrion | 1.3.8.7, 1.3.8.8 | KAH1996898.1 | -
UF02063_M: enoyl-CoA hydratase (4.2.1.17|4.2.1.74) | (2E)-heptenoyl-CoA + H2O + 2 H+ -> (R)-3-hydroxy-heptanoyl-CoA | mitochondrion | 4.2.1.17, 4.2.1.74, 1.1.1.35, 2.3.1.16 | KAH1991138.1 or KAH1991255.1 or KAH1998089.1 or KAH1995846.1 | -
UF00204_M: 3-hydroxyacyl-CoA dehydrogenase (1.1.1.35|1.1.1.211) | (R)-3-hydroxy-heptanoyl-CoA + NAD(1-) -> 3-oxo-heptanoyl-CoA + H+ + NADH(2-) | mitochondrion | 1.1.1.35, 1.1.1.211, 2.3.1.16 | KAH1991138.1 or KAH1991255.1 or KAH1998089.1 or KAH1995846.1 | -
UF00944_M: 3-ketoacyl-CoA thiolase (2.3.1.16) | 3-oxo-heptanoyl-CoA + coenzyme A(4-) -> acetyl-CoA(4-) + pentanoyl-CoA(4-) | mitochondrion | 2.3.1.16 | KAH1991138.1 or KAH1991255.1 or KAH1998089.1 or KAH1995846.1 | -
UF00668_M: short-chain acyl-CoA dehydrogenase (1.3.8.1) | FAD(3-) + H+ + pentanoyl-CoA(4-) -> (2E)-pentenoyl-CoA + FADH2(2-) | mitochondrion | 1.3.8.1 | - | -
UF02062_M: enoyl-CoA hydratase (4.2.1.17|4.2.1.74) | (2E)-pentenoyl-CoA + H2O -> (R)-3-hydroxy-pentanoyl-CoA | mitochondrion | 4.2.1.17, 4.2.1.74, 1.1.1.35, 2.3.1.16 | KAH1991138.1 or KAH1991255.1 or KAH1998089.1 or KAH1995846.1 | -
UF00205_M: 3-hydroxyacyl-CoA dehydrogenase (1.1.1.35|1.1.1.211) | (R)-3-hydroxy-pentanoyl-CoA + NAD(1-) -> 3-oxo-pentanoyl-CoA + H+ + NADH(2-) | mitochondrion | 1.1.1.35, 1.1.1.211, 2.3.1.16 | KAH1991138.1 or KAH1991255.1 or KAH1998089.1 or KAH1995846.1 | -
UF00943_M: 3-ketoacyl-CoA thiolase (2.3.1.16) | 3-oxo-pentanoyl-CoA + coenzyme A(4-) -> acetyl-CoA(4-) + propionyl-CoA(4-) | mitochondrion | 2.3.1.16 | KAH1991138.1 or KAH1991255.1 or KAH1998089.1 or KAH1995846.1 | -
UF01038_m: propanoyl-CoA:formate C-propanoyltransferase (2.3.1.54) | 2-oxobutanoate + coenzyme A(4-) <-> formate + propionyl-CoA(4-) | mitochondrion | - | - | -
UF00477_M: formate:NAD+ oxidoreductase (1.2.1.2|1.17.1.9) | formate + NAD(1-) -> CO2 + NADH(2-) | mitochondrion | 1.2.1.2, 1.17.1.9 | KAH1996698.1 | -
UF00260_m: D-Mannitol:NAD+ 2-oxidoreductase (1.1.1.67) | D-mannitol + NAD(1-) <-> D-fructose + H+ + NADH(2-) | mitochondrion | - | KAH1990042.1 | -
UF00049_m: D-Mannitol:NAD+ 2-oxidoreductase (1.1.1.11|1.1.1.67) | D-fructose + H+ + NADPH(4-) -> D-mannitol + NADP(3-) | mitochondrion | - | KAH1990042.1 | -
UF00771_m: 5.6.7.8-tetrahydrofolate:NAD+ oxidoreductase (1.5.1.3) | NAD(1-) + (6S)-5,6,7,8-tetrahydrofolate <-> dihydrofolate(2-) + H+ + NADH(2-) | mitochondrion | - | KAH1995122.1 | -
UF00793_m: NADH:ferricytochrome-b5 oxidoreductase (1.6.2.2) | 2 ferricytochrome b5 + NADH(2-) <-> 2 ferrocytochrome b5 + H+ + NAD(1-) | mitochondrion | - | KAH1991341.1 or KAH1989127.1 | -
UF00433_m: acyl-CoA desaturase (1.14.19.1) | 2 ferrocytochrome b5 + 2 H+ + dioxygen + palmitoyl-CoA(4-) -> (9Z)-palmitoleoyl-CoA + 2 ferricytochrome b5 + 2 H2O | mitochondrion | - | KAH1997966.1 | -
UF00692_M: long-chain acyl-CoA dehydrogenase (1.3.8.8|1.3.8.7|1.3.8.9) | (9Z)-palmitoleoyl-CoA + FAD(3-) -> (2E,9Z)-hexadecadienoyl-CoA + FADH2(2-) + H+ | mitochondrion | 1.3.8.8, 1.3.8.7, 1.3.8.9 | KAH1996898.1 | -
UF02017_M: enoyl-CoA hydratase (4.2.1.17|4.2.1.74) | (2E,9Z)-hexadecadienoyl-CoA + H2O -> (R)-3-hydroxy-(9Z)-hexadecenoyl-CoA | mitochondrion | 4.2.1.17, 4.2.1.74, 1.1.1.35, 2.3.1.16 | KAH1991138.1 or KAH1991255.1 or KAH1998089.1 or KAH1995846.1 | -
UF00167_M: 3-hydroxyacyl-CoA dehydrogenase (1.1.1.35|1.1.1.211) | (R)-3-hydroxy-(9Z)-hexadecenoyl-CoA + NAD(1-) -> 3-oxo-(9Z)-palmitoleoyl-CoA + H+ + NADH(2-) | mitochondrion | 1.1.1.35, 1.1.1.211, 2.3.1.16 | KAH1991138.1 or KAH1991255.1 or KAH1998089.1 or KAH1995846.1 | -
UF00942_M: 3-ketoacyl-CoA thiolase (2.3.1.16) | 3-oxo-(9Z)-palmitoleoyl-CoA + coenzyme A(4-) + 2 H+ -> (7Z)-tetradecenoyl-CoA + acetyl-CoA(4-) | mitochondrion | 2.3.1.16 | KAH1991138.1 or KAH1991255.1 or KAH1998089.1 or KAH1995846.1 | -
UF00693_M: long-chain acyl-CoA dehydrogenase (1.3.8.8|1.3.8.7|1.3.8.9) | (7Z)-tetradecenoyl-CoA + FAD(3-) -> (2E,7Z)-tetradecadienoyl-CoA + FADH2(2-) + H+ | mitochondrion | 1.3.8.8, 1.3.8.7, 1.3.8.9 | KAH1996898.1 | -
UF02018_M: enoyl-CoA hydratase (4.2.1.17|4.2.1.74) | (2E,7Z)-tetradecadienoyl-CoA + H2O -> (R)-3-hydroxy-(7Z)-tetradecenoyl-CoA | mitochondrion | 4.2.1.17, 4.2.1.74, 1.1.1.35, 2.3.1.16 | KAH1991138.1 or KAH1991255.1 or KAH1998089.1 or KAH1995846.1 | -
UF00168_M: 3-hydroxyacyl-CoA dehydrogenase (1.1.1.35|1.1.1.211) | (R)-3-hydroxy-(7Z)-tetradecenoyl-CoA + NAD(1-) -> 3-oxo-(7Z)-tetradecenoyl-CoA + H+ + NADH(2-) | mitochondrion | 1.1.1.35, 1.1.1.211, 2.3.1.16 | KAH1991138.1 or KAH1991255.1 or KAH1998089.1 or KAH1995846.1 | -
UF00941_M: 3-ketoacyl-CoA thiolase (2.3.1.16) | 3-oxo-(7Z)-tetradecenoyl-CoA + coenzyme A(4-) -> (5Z)-dodecenoyl-CoA + acetyl-CoA(4-) | mitochondrion | 2.3.1.16 | KAH1991138.1 or KAH1991255.1 or KAH1998089.1 or KAH1995846.1 | -
UF00687_M: medium-chain acyl-CoA dehydrogenase (1.3.8.8|1.3.8.7) | (5Z)-dodecenoyl-CoA + FAD(3-) -> (2E,5Z)-dodecadienoyl-CoA + FADH2(2-) + H+ | mitochondrion | 1.3.8.8, 1.3.8.7 | KAH1996898.1 | -
UF02019_M: enoyl-CoA hydratase (4.2.1.17|4.2.1.74) | (2E,5Z)-dodecadienoyl-CoA + H2O -> (R)-3-hydroxy-(5Z)-dodecenoyl-CoA | mitochondrion | 4.2.1.17, 4.2.1.74, 1.1.1.35, 2.3.1.16 | KAH1991138.1 or KAH1991255.1 or KAH1998089.1 or KAH1995846.1 | -
UF00210_M: 3-hydroxyacyl-CoA dehydrogenase (1.1.1.35|1.1.1.211) | (R)-3-hydroxy-(5Z)-dodecenoyl-CoA + NAD(1-) -> 3-oxo-(5Z)-dodecenoyl-CoA + H+ + NADH(2-) | mitochondrion | 1.1.1.35, 1.1.1.211, 2.3.1.16 | KAH1991138.1 or KAH1991255.1 or KAH1998089.1 or KAH1995846.1 | -
UF00900_M: 3-ketoacyl-CoA thiolase (2.3.1.16) | 3-oxo-(5Z)-dodecenoyl-CoA + coenzyme A(4-) -> (3Z)-decenoyl-CoA + acetyl-CoA(4-) | mitochondrion | 2.3.1.16 | KAH1991138.1 or KAH1991255.1 or KAH1998089.1 or KAH1995846.1 | -
UF02189_M: Delta3-Delta2-enoyl-CoA isomerase (5.3.3.8) | (3Z)-decenoyl-CoA <-> (2E)-decenoyl-CoA | mitochondrion | 5.3.3.8 | KAH1996608.1 | -
UF02079_M: enoyl-CoA hydratase (4.2.1.17|4.2.1.74) | (2E)-decenoyl-CoA + H2O -> (R)-3-hydroxy-decanoyl-CoA | mitochondrion | 4.2.1.17, 4.2.1.74, 1.1.1.35, 2.3.1.16 | KAH1991138.1 or KAH1991255.1 or KAH1998089.1 or KAH1995846.1 | -
UF00789_M: Electron-transferring-flavoprotein:ubiquinone oxidoreductase (1.5.5.1) | FADH2(2-) + ubiquinone-6 <-> FAD(3-) + H+ + ubiquinol-6 | mitochondrion | 1.5.5.1 | KAH1988581.1 | -
UF00675_M: decanoyl-CoA:electron-transfer flavoprotein 2.3-oxidoreductase (1.3.8.7|1.3.8.8) | decanoyl-CoA + FAD(3-) + H+ -> (2E)-decenoyl-CoA + FADH2(2-) | mitochondrion | 1.3.8.7, 1.3.8.8 | KAH1996898.1 | -
UF00676_M: lauroyl-CoA:electron-transfer flavoprotein 2.3-oxidoreductase (1.3.8.7|1.3.8.8) | dodecanoyl-CoA + FAD(3-) -> (2E)-dodecenoyl-CoA + FADH2(2-) + H+ | mitochondrion | 1.3.8.7, 1.3.8.8 | KAH1996898.1 | -
UF02080_M: enoyl-CoA hydratase (4.2.1.17|4.2.1.74) | (2E)-dodecenoyl-CoA + H2O + 2 H+ -> (R)-3-hydroxy-lauroyl-CoA | mitochondrion | 4.2.1.17, 4.2.1.74, 1.1.1.35, 2.3.1.16 | KAH1991138.1 or KAH1991255.1 or KAH1998089.1 or KAH1995846.1 | -
UF00680_M: palmitoyl-CoA:electron-transfer flavoprotein 2.3-oxidoreductase (1.3.8.7|1.3.8.8|1.3.8.9) | FAD(3-) + H+ + palmitoyl-CoA(4-) -> (2E)-hexadecenoyl-CoA + FADH2(2-) | mitochondrion | 1.3.8.7, 1.3.8.8, 1.3.8.9 | KAH1996898.1 | -
UF02082_M: enoyl-CoA hydratase (4.2.1.17|4.2.1.74) | (2E)-hexadecenoyl-CoA + H2O -> (R)-3-hydroxy-palmitoyl-CoA | mitochondrion | 4.2.1.17, 4.2.1.74, 1.1.1.35, 2.3.1.16 | KAH1991138.1 or KAH1991255.1 or KAH1998089.1 or KAH1995846.1 | -
UF00156_M: 3-hydroxyacyl-CoA dehydrogenase (1.1.1.35|1.1.1.211) | (R)-3-hydroxy-palmitoyl-CoA + NAD(1-) -> 3-oxo-palmitoyl-CoA + H+ + NADH(2-) | mitochondrion | 1.1.1.35, 1.1.1.211, 2.3.1.16 | KAH1991138.1 or KAH1991255.1 or KAH1998089.1 or KAH1995846.1 | -
UF00958_M: 3-ketoacyl-CoA thiolase (2.3.1.16) | 3-oxo-palmitoyl-CoA + coenzyme A(4-) -> acetyl-CoA(4-) + myristoyl-CoA(4-) | mitochondrion | 2.3.1.16 | KAH1991138.1 or KAH1991255.1 or KAH1998089.1 or KAH1995846.1 | -
UF00691_M: long-chain acyl-CoA dehydrogenase (1.3.8.8|1.3.8.7) | FAD(3-) + H+ + myristoyl-CoA(4-) -> (2E)-tetradecenoyl-CoA + FADH2(2-) | mitochondrion | 1.3.8.8, 1.3.8.7 | KAH1996898.1 | -
UF02081_M: enoyl-CoA hydratase (4.2.1.17|4.2.1.74) | (2E)-tetradecenoyl-CoA + H2O -> (S)-3-hydroxytetradecanoyl-CoA | mitochondrion | 4.2.1.17, 4.2.1.74, 1.1.1.35, 2.3.1.16 | KAH1991138.1 or KAH1991255.1 or KAH1998089.1 or KAH1995846.1 | -
UF00160_M: 3-hydroxyacyl-CoA dehydrogenase (1.1.1.35|1.1.1.211) | (S)-3-hydroxytetradecanoyl-CoA + NAD(1-) -> 3-oxo-tetradecanoyl-CoA + H+ + NADH(2-) | mitochondrion | 1.1.1.35, 1.1.1.211, 2.3.1.16 | KAH1991138.1 or KAH1991255.1 or KAH1998089.1 or KAH1995846.1 | -
UF00957_M: 3-ketoacyl-CoA thiolase (2.3.1.16) | 3-oxo-tetradecanoyl-CoA + coenzyme A(4-) + 2 H+ -> acetyl-CoA(4-) + dodecanoyl-CoA | mitochondrion | 2.3.1.16 | KAH1991138.1 or KAH1991255.1 or KAH1998089.1 or KAH1995846.1 | -
UF00689_M: medium-chain acyl-CoA dehydrogenase (1.3.8.8|1.3.8.7) | FAD(3-) + H+ + hexanoyl-CoA(4-) -> (2E)-hexenoyl-CoA + FADH2(2-) | mitochondrion | 1.3.8.8, 1.3.8.7 | KAH1996898.1 | -
UF00690_M: medium-chain acyl-CoA dehydrogenase (1.3.8.8|1.3.8.7) | FAD(3-) + H+ + octanoyl-CoA(4-) -> (2E)-octenoyl-CoA + FADH2(2-) | mitochondrion | 1.3.8.8, 1.3.8.7 | KAH1996898.1 | -
UF02078_M: enoyl-CoA hydratase (4.2.1.17|4.2.1.74) | (2E)-octenoyl-CoA + H2O + 2 H+ -> (R)-3-hydroxy-octanoyl-CoA | mitochondrion | 4.2.1.17, 4.2.1.74, 1.1.1.35, 2.3.1.16 | KAH1991138.1 or KAH1991255.1 or KAH1998089.1 or KAH1995846.1 | -
UF00158_M: 3-hydroxyacyl-CoA dehydrogenase (1.1.1.35|1.1.1.211) | (R)-3-hydroxy-octanoyl-CoA + NAD(1-) -> 3-oxo-octanoyl-CoA + 3 H+ + NADH(2-) | mitochondrion | 1.1.1.35, 1.1.1.211, 2.3.1.16 | KAH1991138.1 or KAH1991255.1 or KAH1998089.1 or KAH1995846.1 | -
UF00954_M: 3-ketoacyl-CoA thiolase (2.3.1.16) | 3-oxo-octanoyl-CoA + coenzyme A(4-) -> acetyl-CoA(4-) + hexanoyl-CoA(4-) | mitochondrion | 2.3.1.16 | KAH1991138.1 or KAH1991255.1 or KAH1998089.1 or KAH1995846.1 | -
UF00698_M: very-long-chain acyl-CoA dehydrogenase (1.3.8.8|1.3.8.7|1.3.8.9) | (9Z,12Z,15Z)-alpha-linolenoyl-CoA + FAD(3-) + H+ -> (2E,9Z,12Z,15Z)-alpha-linolenoyl-CoA + FADH2(2-) | mitochondrion | 1.3.8.8, 1.3.8.7, 1.3.8.9 | KAH1996898.1 | -
UF02024_M: enoyl-CoA hydratase (4.2.1.17|4.2.1.74) | (2E,9Z,12Z,15Z)-alpha-linolenoyl-CoA + H2O + 2 H+ -> (R)-3-hydroxy-(9Z,12Z,15Z)-alpha-Linolenoyl-CoA | mitochondrion | 4.2.1.17, 4.2.1.74, 1.1.1.35, 2.3.1.16 | KAH1991138.1 or KAH1991255.1 or KAH1998089.1 or KAH1995846.1 | -
UF00173_M: 3-hydroxyacyl-CoA dehydrogenase (1.1.1.35|1.1.1.211) | (R)-3-hydroxy-(9Z,12Z,15Z)-alpha-Linolenoyl-CoA + NAD(1-) -> 3-oxo-(9Z,12Z,15Z)-alpha-Linolenoyl-CoA + H+ + NADH(2-) | mitochondrion | 1.1.1.35, 1.1.1.211, 2.3.1.16 | KAH1991138.1 or KAH1991255.1 or KAH1998089.1 or KAH1995846.1 | -
UF00905_M: 3-ketoacyl-CoA thiolase (2.3.1.16) | 3-oxo-(9Z,12Z,15Z)-alpha-Linolenoyl-CoA + coenzyme A(4-) -> (7Z,10Z,13Z)-hexadecatrienoyl-CoA + acetyl-CoA(4-) | mitochondrion | 2.3.1.16 | KAH1991138.1 or KAH1991255.1 or KAH1998089.1 or KAH1995846.1 | -
UF00699_M: long-chain acyl-CoA dehydrogenase (1.3.8.8|1.3.8.7|1.3.8.9) | (7Z,10Z,13Z)-hexadecatrienoyl-CoA + FAD(3-) -> (2E,7Z,10Z,13Z)-hexadecatetraenoyl-CoA + FADH2(2-) + H+ | mitochondrion | 1.3.8.8, 1.3.8.7, 1.3.8.9 | KAH1996898.1 | -
UF02027_M: enoyl-CoA hydratase (4.2.1.17|4.2.1.74) | (2E,7Z,10Z,13Z)-hexadecatetraenoyl-CoA + H2O -> (R)-3-hydroxy-(7Z,10Z,13Z)-hexadecatrienoyl-CoA | mitochondrion | 4.2.1.17, 4.2.1.74, 1.1.1.35, 2.3.1.16 | KAH1991138.1 or KAH1991255.1 or KAH1998089.1 or KAH1995846.1 | -
UF00176_M: 3-hydroxyacyl-CoA dehydrogenase (1.1.1.35|1.1.1.211) | (R)-3-hydroxy-(7Z,10Z,13Z)-hexadecatrienoyl-CoA + NAD(1-) -> 3-oxo-(7Z,10Z,13Z)-hexadecatrienoyl-CoA + H+ + NADH(2-) | mitochondrion | 1.1.1.35, 1.1.1.211, 2.3.1.16 | KAH1991138.1 or KAH1991255.1 or KAH1998089.1 or KAH1995846.1 | -
UF00908_M: 3-ketoacyl-CoA thiolase (2.3.1.16) | 3-oxo-(7Z,10Z,13Z)-hexadecatrienoyl-CoA + coenzyme A(4-) -> (5Z,8Z,11Z)-tetradecatrienoyl-CoA + acetyl-CoA(4-) | mitochondrion | 2.3.1.16 | KAH1991138.1 or KAH1991255.1 or KAH1998089.1 or KAH1995846.1 | -
UF00700_M: long-chain acyl-CoA dehydrogenase (1.3.8.8|1.3.8.7|1.3.8.9) | (5Z,8Z,11Z)-tetradecatrienoyl-CoA + FAD(3-) -> (2E,5Z,8Z,11Z)-tetradecatetraenoyl-CoA + FADH2(2-) + H+ | mitochondrion | 1.3.8.8, 1.3.8.7, 1.3.8.9 | KAH1996898.1 | -
UF02044_M: enoyl-CoA hydratase (4.2.1.17|4.2.1.74) | (2E,5Z,8Z,11Z)-tetradecatetraenoyl-CoA + H2O -> (R)-3-hydroxy-(5Z,8Z,11Z)-tetradecatrienoyl-CoA | mitochondrion | 4.2.1.17, 4.2.1.74, 1.1.1.35, 2.3.1.16 | KAH1991138.1 or KAH1991255.1 or KAH1998089.1 or KAH1995846.1 | -
UF00192_M: 3-hydroxyacyl-CoA dehydrogenase (1.1.1.35|1.1.1.211) | (R)-3-hydroxy-(5Z,8Z,11Z)-tetradecatrienoyl-CoA + NAD(1-) -> 3-oxo-(5Z,8Z,11Z)-tetradecatrienoyl-CoA + NADH(2-) | mitochondrion | 1.1.1.35, 1.1.1.211, 2.3.1.16 | KAH1991138.1 or KAH1991255.1 or KAH1998089.1 or KAH1995846.1 | -
UF00925_M: 3-ketoacyl-CoA thiolase (2.3.1.16) | 3-oxo-(5Z,8Z,11Z)-tetradecatrienoyl-CoA + coenzyme A(4-) -> (3Z,6Z,9Z)-dodecatrienoyl-CoA + acetyl-CoA(4-) | mitochondrion | 2.3.1.16 | KAH1991138.1 or KAH1991255.1 or KAH1998089.1 or KAH1995846.1 | -
UF02209_M: Delta3-Delta2-enoyl-CoA isomerase (5.3.3.8) | (3Z,6Z,9Z)-dodecatrienoyl-CoA <-> (2E,6Z,9Z)-dodecatrienoyl-CoA | mitochondrion | 5.3.3.8 | KAH1996608.1 | -
UF02030_M: enoyl-CoA hydratase (4.2.1.17|4.2.1.74) | (2E,6Z,9Z)-dodecatrienoyl-CoA + H2O -> (R)-3-hydroxy-(6Z,9Z)-dodecadienoyl-CoA | mitochondrion | 4.2.1.17, 4.2.1.74, 1.1.1.35, 2.3.1.16 | KAH1991138.1 or KAH1991255.1 or KAH1998089.1 or KAH1995846.1 | -
UF00193_M: 3-hydroxyacyl-CoA dehydrogenase (1.1.1.35|1.1.1.211) | (R)-3-hydroxy-(6Z,9Z)-dodecadienoyl-CoA + H+ + NAD(1-) -> 3-oxo-(6Z,9Z)-dodecadienoyl-CoA + NADH(2-) | mitochondrion | 1.1.1.35, 1.1.1.211, 2.3.1.16 | KAH1991138.1 or KAH1991255.1 or KAH1998089.1 or KAH1995846.1 | -
UF00911_M: 3-ketoacyl-CoA thiolase (2.3.1.16) | 3-oxo-(6Z,9Z)-dodecadienoyl-CoA + coenzyme A(4-) -> (4Z,7Z)-decadienoyl-CoA + acetyl-CoA(4-) | mitochondrion | 2.3.1.16 | KAH1991138.1 or KAH1991255.1 or KAH1998089.1 or KAH1995846.1 | -
UF00701_M: medium-chain acyl-CoA dehydrogenase (1.3.8.8|1.3.8.7|1.3.8.9) | (4Z,7Z)-decadienoyl-CoA + FAD(3-) -> (2E,4Z,7Z)-decatrienoyl-CoA + FADH2(2-) + H+ | mitochondrion | 1.3.8.8, 1.3.8.7, 1.3.8.9 | KAH1996898.1 | -
UF00716_M: long-chain acyl-CoA dehydrogenase (1.3.8.8|1.3.8.7|1.3.8.9) | FAD(3-) + H+ + stearoyl-CoA(4-) -> (2E)-octadecenoyl-CoA + FADH2(2-) | mitochondrion | 1.3.8.8, 1.3.8.7, 1.3.8.9 | KAH1996898.1 | -
UF02083_M: enoyl-CoA hydratase (4.2.1.17|4.2.1.74) | (2E)-octadecenoyl-CoA + H2O -> (R)-3-hydroxy-stearoyl-CoA | mitochondrion | 4.2.1.17, 4.2.1.74, 1.1.1.35, 2.3.1.16 | KAH1991138.1 or KAH1991255.1 or KAH1998089.1 or KAH1995846.1 | -
UF00225_M: 3-hydroxyacyl-CoA dehydrogenase (1.1.1.35|1.1.1.211) | (R)-3-hydroxy-stearoyl-CoA + NAD(1-) -> 3-oxo-stearoyl-CoA + H+ + NADH(2-) | mitochondrion | 1.1.1.35, 1.1.1.211, 2.3.1.16 | KAH1991138.1 or KAH1991255.1 or KAH1998089.1 or KAH1995846.1 | -
UF00959_M: 3-ketoacyl-CoA thiolase (2.3.1.16) | 3-oxo-stearoyl-CoA + coenzyme A(4-) -> acetyl-CoA(4-) + palmitoyl-CoA(4-) | mitochondrion | 2.3.1.16 | KAH1991138.1 or KAH1991255.1 or KAH1998089.1 or KAH1995846.1 | -
UF00684_M: long-chain acyl-CoA dehydrogenase (1.3.8.8|1.3.8.7) | (9Z)-tetradecenoyl-CoA + FAD(3-) -> (2E,9Z)-tetradecadienoyl-CoA + FADH2(2-) + H+ | mitochondrion | 1.3.8.8, 1.3.8.7 | KAH1996898.1 | -
UF02012_M: enoyl-CoA hydratase (4.2.1.17|4.2.1.74) | (2E,9Z)-tetradecadienoyl-CoA + H2O -> (R)-3-hydroxy-(9Z)-tetradecenoyl-CoA | mitochondrion | 4.2.1.17, 4.2.1.74, 1.1.1.35, 2.3.1.16 | KAH1991138.1 or KAH1991255.1 or KAH1998089.1 or KAH1995846.1 | -
UF00162_M: 3-hydroxyacyl-CoA dehydrogenase (1.1.1.35|1.1.1.211) | (R)-3-hydroxy-(9Z)-tetradecenoyl-CoA + NAD(1-) -> 3-oxo-(9Z)-tetradecenoyl-CoA + H+ + NADH(2-) | mitochondrion | 1.1.1.35, 1.1.1.211, 2.3.1.16 | KAH1991138.1 or KAH1991255.1 or KAH1998089.1 or KAH1995846.1 | -
UF00893_M: 3-ketoacyl-CoA thiolase (2.3.1.16) | 3-oxo-(9Z)-tetradecenoyl-CoA + coenzyme A(4-) -> (7Z)-dodecenoyl-CoA + acetyl-CoA(4-) | mitochondrion | 2.3.1.16 | KAH1991138.1 or KAH1991255.1 or KAH1998089.1 or KAH1995846.1 | -
UF00685_M: medium-chain acyl-CoA dehydrogenase (1.3.8.8|1.3.8.7) | (7Z)-dodecenoyl-CoA + FAD(3-) -> (2E,7Z)-dodecadienoyl-CoA + FADH2(2-) + H+ | mitochondrion | 1.3.8.8, 1.3.8.7 | KAH1996898.1 | -
UF02015_M: enoyl-CoA hydratase (4.2.1.17|4.2.1.74) | (2E,7Z)-dodecadienoyl-CoA + H2O -> (R)-3-hydroxy-(7Z)-dodecenoyl-CoA | mitochondrion | 4.2.1.17, 4.2.1.74, 1.1.1.35, 2.3.1.16 | KAH1991138.1 or KAH1991255.1 or KAH1998089.1 or KAH1995846.1 | -
UF00165_M: 3-hydroxyacyl-CoA dehydrogenase (1.1.1.35|1.1.1.211) | (R)-3-hydroxy-(7Z)-dodecenoyl-CoA + NAD(1-) -> 3-oxo-(7Z)-dodecenoyl-CoA + H+ + NADH(2-) | mitochondrion | 1.1.1.35, 1.1.1.211, 2.3.1.16 | KAH1991138.1 or KAH1991255.1 or KAH1998089.1 or KAH1995846.1 | -
UF00896_M: 3-ketoacyl-CoA thiolase (2.3.1.16) | 3-oxo-(7Z)-dodecenoyl-CoA + coenzyme A(4-) + 2 H+ -> (5Z)-decenoyl-CoA + acetyl-CoA(4-) | mitochondrion | 2.3.1.16 | KAH1991138.1 or KAH1991255.1 or KAH1998089.1 or KAH1995846.1 | -
UF00686_M: medium-chain acyl-CoA dehydrogenase (1.3.8.8|1.3.8.7) | (5Z)-decenoyl-CoA + FAD(3-) -> (2E,5Z)-decadienoyl-CoA + FADH2(2-) + H+ | mitochondrion | 1.3.8.8, 1.3.8.7 | KAH1996898.1 | -